One subsystem of MR1 (Unsaif/metabolic_modelling_advancements), a genome-scale metabolic model of Shewanella oneidensis: 5 reactions and 8 genes.
The model file names no subsystems; reactions are grouped by the subsystem or pathway that their identifiers have in BiGG, VMH, KEGG or MetaCyc, so a group may be only a fragment of its pathway.

1. Glutaminase, EC 6.3.5.5
   L-Glutamine + H2O → L-Glutamate + Ammonium  (periplasm)
   Genes: NP_718011.1

2. Glutamine synthetase, EC 6.3.1.2
   ATP + L-Glutamate + Ammonium → ADP + L-Glutamine + H+ + Phosphate  (cytosol)
   Genes: NP_716891.1 or NP_719933.1

3. Glutaminase, EC 6.3.5.5
   L-Glutamine + H2O → L-Glutamate + Ammonium  (cytosol)
   Genes: NP_717818.1 or NP_718919.1

4. Glutamate dehydrogenase  NAD, EC 1.4.1.4
   L-Glutamate + H2O + NAD+ → 2-Oxoglutarate + H+ + NADH + Ammonium  (cytosol)
   Genes: NP_718179.1

5. Glutamate synthase (NADPH), EC 1.4.1.13
   2-Oxoglutarate + L-Glutamine + H+ + NADPH → 2 L-Glutamate + NADP+  (cytosol)
   Genes: NP_716944.1 and NP_716945.1

Subsystem: Glutamate metabolism